AGORA2 Escherichia coli APEC O78: Cell wall biosynthesis
Organism: Escherichia coli APEC O78
39 reactions and 36 genes.

- CMP + 2 proton + Plasmenylethanolamine <-> 1-Alkenyl-2-acylglycerol + CDP-ethanolamine(1-) in the cytosol. R07384, encoded by APECO78_RS04020 or WP_000964131.1. MetaNetX MNXR17268.
- Ethanolamine -> Acetaldehyde + Ammonium in the cytosol. Ethanolamine ammonia-lyase (EC 4.3.1.7), encoded by APECO78_RS16610 or (APECO78_RS16605 or WP_000372364.1) or (WP_000423742.1 or APECO78_RS10020). Rhea 15316; KEGG R00749; MetaNetX MNXR97968.
- Ethanolamine + hydrogenphosphate -> (2-Aminoethyl)phosphonate + Hydrogen peroxide in the cytosol. Ethanolamine phosphorylase (EC 4.99.1.-), encoded by APECO78_RS21465. MetaNetX MNXR15609.
- Acetyl-CoA + D-Glucosamine 1-phosphate -> N-Acetyl-D-glucosamine 1-phosphate + Coenzyme A + proton in the cytosol. glucosamine-1-phosphate N-acetyltransferase (EC 2.3.1.157), encoded by 1274814.3.4614_5_4.peg. MetaNetX MNXR2417.
- ATP + Ammonium + Undecaprenyl-diphospho-N-acetylmuramoyl-(N-acetylglucosamine)-L-alanyl-D-glutamyl-L-lysyl-D-alanyl-D-alanine -> ADP + proton + hydrogenphosphate + Undecaprenyl-diphospho-N-acetylmuramoyl-(N-acetylglucosamine)-L-alanyl-D-glutaminyl-L-lysyl-D-alanyl-D-alanine in the cytosol. glutamine synthetase (uaaAgld) (EC 6.3.1.2), encoded by APECO78_RS00085. MetaNetX MNXR83019.
- 3-hydroxyadipyl-CoA + Nicotinamide adenine dinucleotide -> 2 proton + Nicotinamide adenine dinucleotide - reduced + 3-Oxoadipyl-CoA in the cytosol. 3-hydroxybutyryl-CoA dehydrogenase (EC 1.1.1.157), no gene assigned.
- Glycerol 3-phosphate + fa6coa,Iso-C16:0 CoA Isohexadecanoyl-CoA <-> 1-hexadecanoyl-sn-glycerol 3-phosphate + Coenzyme A in the cytosol. Hexadecanoyl(palmitoyl)-glycerol-3-phosphate O-acyltransferase, encoded by (APECO78_RS01090 or WP_001272796.1) or (APECO78_RS09810 and APECO78_RS19895). MetaNetX MNXR80496.
- D-Glucosamine 1-phosphate <-> D-Glucosamine 6-phosphate in the cytosol. phosphoglucosamine mutase (EC 5.4.2.10), encoded by 1274814.3.4037_3.peg. MetaNetX MNXR4183.
- Glycerol 3-phosphate + Stearoyl-CoA (n-C18:0CoA) -> 1-octadecanoyl-sn-glycerol 3-phosphate + Coenzyme A in the cytosol. Stearoyl-glycerol-3-phosphate O-acyltransferase, encoded by (APECO78_RS01090 or WP_001272796.1) or (APECO78_RS09810 and APECO78_RS19895). MetaNetX MNXR92341.
- Glycerol 3-phosphate + Tetradecanoyl-CoA (n-C14:0CoA) <-> 1-tetradecanoyl-sn-glycerol 3-phosphate + Coenzyme A in the cytosol. Tetradecanoyl-CoA(myristoyl)-glycerol-3-phosphate O-acyltransferase, encoded by (APECO78_RS01090 or WP_001272796.1) or (APECO78_RS19895 and APECO78_RS09810). MetaNetX MNXR28660.
- dTDP-4-dehydro-6-deoxy-alpha-D-glucose(2-) + L-glutamate -> 2-Oxoglutarate + dTDP-4-amino-4,6-dideoxy-D-galactose in the cytosol. dTDP-4-amino-4,6-dideoxy-D-glucose transaminase (EC 2.6.1.59), encoded by APECO78_RS23705. MetaNetX MNXR76035.
- Acetyl-CoA + dTDP-4-amino-4,6-dideoxy-D-galactose -> Coenzyme A + dTDP-4-acetamido-4,6-dideoxy-D-galactose + proton in the cytosol. dTDP-4-amino-4,6-dideoxy-D-glucose acetyltransferase (EC 2.3.1.210), encoded by APECO78_RS23700. MetaNetX MNXR94268.
- dTDP-4-dehydro-6-deoxy-alpha-D-glucose(2-) -> dTDP-4-dehydro-6-deoxy-L-mannose(2-) in the cytosol. DTDP-4-Dehydrorhamnose 3, 5-Epimerase (EC 5.1.3.13), no gene assigned. MetaNetX MNXR74752.
- Myristoyllipoteichoic acid (n=24), linked, unsubstituted + 24 UDP-N-acetyl-alpha-D-glucosamine(2-) <-> 24 proton + Myristoyllipoteichoic acid (n=24), linked, N-acetyl-D-glucosamine + 24 UDP in the cytosol. myristoyl-lipoteichoic acid synthesis (n=24), linked, N-acetylglucosamine substituted (EC 2.7.8.-), encoded by APECO78_RS23670. MetaNetX MNXR67455.
- Palmitoyllipoteichoic acid (n=24), linked, unsubstituted + 24 UDP-N-acetyl-alpha-D-glucosamine(2-) <-> 24 proton + Palmitoyllipoteichoic acid (n=24), linked, N-acetyl-D-glucosamine + 24 UDP in the cytosol. palmitoyl-lipoteichoic acid synthesis (n=24), linked, N-acetylglucosamine substituted (EC 2.7.8.-), encoded by APECO78_RS23670. MetaNetX MNXR67454.
- Stearoyllipoteichoic acid (n=24), linked, unsubstituted + 24 UDP-N-acetyl-alpha-D-glucosamine(2-) <-> 24 proton + Stearoyllipoteichoic acid (n=24), linked, N-acetyl-D-glucosamine + 24 UDP in the cytosol. stearoyl-lipoteichoic acid synthesis (n=24), linked, N-acetylglucosamine substituted (EC 2.7.8.-), encoded by APECO78_RS23670. MetaNetX MNXR67456.
- Anteisopentadecanoyllipoteichoic acid (n=24), linked, unsubstituted + 24 UDP-N-acetyl-alpha-D-glucosamine(2-) <-> Anteisopentadecanoyllipoteichoic acid (n=24), linked, N-acetyl-D-glucosamine + 24 proton + 24 UDP in the cytosol. anteisopentadecanoyl-lipoteichoic acid synthesis (n=24), linked, N-acetylglucosamine substituted (EC 2.7.8.-), encoded by APECO78_RS23670. MetaNetX MNXR67461.
- Anteisoheptadecanoyllipoteichoic acid (n=24), linked, unsubstituted + 24 UDP-N-acetyl-alpha-D-glucosamine(2-) <-> Anteisoheptadecanoyllipoteichoic acid (n=24), linked, N-acetyl-D-glucosamine + 24 proton + 24 UDP in the cytosol. anteisoheptadecanoyl-lipoteichoic acid synthesis (n=24), linked, N-acetylglucosamine substituted (EC 2.7.8.-), encoded by APECO78_RS23670. MetaNetX MNXR67458.
- Isotetradecanoyllipoteichoic acid (n=24), linked, unsubstituted + 24 UDP-N-acetyl-alpha-D-glucosamine(2-) <-> 24 proton + Isotetradecanoyllipoteichoic acid (n=24), linked, N-acetyl-D-glucosamine + 24 UDP in the cytosol. isotetradecanoyl-lipoteichoic acid synthesis (n=24), linked, N-acetylglucosamine substituted (EC 2.7.8.-), encoded by APECO78_RS23670. MetaNetX MNXR67459.
- Isopentadecanoyllipoteichoic acid (n=24), linked, unsubstituted + 24 UDP-N-acetyl-alpha-D-glucosamine(2-) <-> 24 proton + Isopentadecanoyllipoteichoic acid (n=24), linked, N-acetyl-D-glucosamine + 24 UDP in the cytosol. isopentadecanoyl-lipoteichoic acid synthesis (n=24), linked, N-acetylglucosamine substituted (EC 2.7.8.-), encoded by APECO78_RS23670. MetaNetX MNXR67460.
- Isohexadecanoyllipoteichoic acid (n=24), linked, unsubstituted + 24 UDP-N-acetyl-alpha-D-glucosamine(2-) <-> 24 proton + Isohexadecanoyllipoteichoic acid (n=24), linked, N-acetyl-D-glucosamine + 24 UDP in the cytosol. isohexadecanoyl-lipoteichoic acid synthesis (n=24), linked, N-acetylglucosamine substituted (EC 2.7.8.-), encoded by APECO78_RS23670. MetaNetX MNXR67462.
- Isoheptadecanoyllipoteichoic acid (n=24), linked, unsubstituted + 24 UDP-N-acetyl-alpha-D-glucosamine(2-) <-> 24 proton + Isoheptadecanoyllipoteichoic acid (n=24), linked, N-acetyl-D-glucosamine + 24 UDP in the cytosol. isoheptadecanoyl-lipoteichoic acid synthesis (n=24), linked, N-acetylglucosamine substituted (EC 2.7.8.-), encoded by APECO78_RS23670. MetaNetX MNXR67457.
- proton + Nicotinamide adenine dinucleotide phosphate - reduced + UDP-N-acetyl-3-O-(1-carboxyvinyl)-D-glucosamine -> Nicotinamide adenine dinucleotide phosphate + UDP-N-acetylmuramate in the cytosol. UDP-N-acetylenolpyruvoylglucosamine reductase (EC 1.1.1.158), encoded by APECO78_RS00655 or WP_001016666.1. MetaNetX MNXR55988.
- L-alanine + ATP + UDP-N-acetylmuramate -> ADP + proton + hydrogenphosphate + UDP-N-acetylmuramoyl-L-alanine in the cytosol. UDP-N-acetylmuramoyl-L-alanine synthetase (EC 6.3.2.8), encoded by APECO78_RS04040 or (WP_000044868.1 or WP_000919231.1). MetaNetX MNXR55986.
- ATP + D-Glutamate + UDP-N-acetylmuramoyl-L-alanine -> ADP + proton + hydrogenphosphate + UDP-N-acetylmuramoyl-L-alanyl-D-glutamate in the cytosol. UDP-N-acetylmuramoyl-L-alanyl-D-glutamate synthetase (EC 6.3.2.9), encoded by APECO78_RS04025. MetaNetX MNXR5205.
- ATP + L-lysine + UDP-N-acetylmuramoyl-L-alanyl-D-glutamate <-> ADP + proton + hydrogenphosphate + UDP-N-acetylmuramoyl-L-alanyl-alpha-D-glutamyl-L-lysine in the cytosol. UDP-N-acetylmuramoyl-L-alanyl-D-glutamate:L-lysine ligase, encoded by WP_000192748.1 or APECO78_RS19030.
- meso-2,6-Diaminoheptanedioate + ATP + UDP-N-acetylmuramoyl-L-alanyl-D-glutamate -> ADP + proton + hydrogenphosphate + UDP-N-acetylmuramoyl-L-alanyl-D-gamma-glutamyl-meso-2,6-diaminopimelate in the cytosol. UDP-N-acetylmuramoyl-L-alanyl-D-glutamyl-meso-2,6-diaminopimelate synthetase (EC 6.3.2.13), encoded by APECO78_RS04010. MetaNetX MNXR5186.
- D-Alanyl-D-alanine + ATP + UDP-N-acetylmuramoyl-L-alanyl-D-gamma-glutamyl-meso-2,6-diaminopimelate -> ADP + proton + hydrogenphosphate + UDP-N-acetylmuramoyl-L-alanyl-D-glutamyl-meso-2,6-diaminopimeloyl-D-alanyl-D-alanine in the cytosol. UDP-N-acetylmuramoyl-L-alanyl-D-glutamyl-meso-2,6-diaminopimeloyl-D-alanyl-D-alanine synthetase (EC 6.3.2.15), no gene assigned. MetaNetX MNXR5251.
- Undecaprenyl phosphate + UDP-N-acetylmuramoyl-L-alanyl-D-glutamyl-meso-2,6-diaminopimeloyl-D-alanyl-D-alanine -> Undecaprenyl-diphospho-N-acetylmuramoyl-L-alanyl-D-glutamyl-meso-2,6-diaminopimeloyl-D-alanyl-D-alanine + UMP in the cytosol. phospho-N-acetylmuramoyl-pentapeptide-transferase (meso-2,6-diaminopimelate) (EC 2.7.8.13), encoded by WP_000964131.1 or APECO78_RS04020. MetaNetX MNXR4101.
- UDP-N-acetyl-alpha-D-glucosamine(2-) + Undecaprenyl-diphospho-N-acetylmuramoyl-L-alanyl-D-glutamyl-meso-2,6-diaminopimeloyl-D-alanyl-D-alanine -> proton + Undecaprenyl-diphospho-N-acetylmuramoyl-(N-acetylglucosamine)-L-ala-D-glu-meso-2,6-diaminopimeloyl-D-ala-D-ala + UDP in the cytosol. UDP-N-acetylglucosamine-N-acetylmuramyl-(pentapeptide)pyrophosphoryl-undecaprenol N-acetylglucosamine transferase (EC 2.4.1.227), encoded by APECO78_RS04035 or WP_000016559.1. MetaNetX MNXR55985.
- ATP + Ammonium + Undecaprenyl-diphospho-N-acetylmuramoyl-(N-acetylglucosamine)-L-ala-D-glu-meso-2,6-diaminopimeloyl-D-ala-D-ala -> ADP + proton + hydrogenphosphate + Undecaprenyl-diphospho-N-acetylmuramoyl-(N-acetylglucosamine)-L-alanyl-D-glutaminyl-meso-2,6-diaminopimeloyl-D-alanyl-D-alanine in the cytosol. glutamine synthetase (uaagmda) (EC 6.3.1.2), encoded by APECO78_RS00085. MetaNetX MNXR83021.
- Peptidoglycan polymer (n-1 subunits) + proton + Undecaprenyl-diphospho-N-acetylmuramoyl-(N-acetylglucosamine)-L-ala-D-glu-meso-2,6-diaminopimeloyl-D-ala-D-ala -> Peptidoglycan polymer (n subunits) + Carbon dioxide + Undecaprenyl diphosphate in the cytosol. Peptidoglycan subunit synthesis, encoded by APECO78_RS21600 or APECO78_RS04335. MetaNetX MNXR67415.
- Water + Undecaprenyl diphosphate -> proton + hydrogenphosphate + Undecaprenyl phosphate in the cytosol. undecaprenyl-diphosphatase (EC 3.6.1.27), encoded by WP_001281927.1 or WP_001324525.1 or APECO78_RS19885. MetaNetX MNXR55989.
- UDP-N-acetyl-alpha-D-glucosamine(2-) + Undecaprenyl phosphate -> UMP + Undecaprenyl diphospho N-acetyl-glucosamine in the cytosol. UDP-N-acetylglucosamine:undecaprenylphosphate N-acetylglucosamine -1-phosphate transferase (EC 2.7.8.33), encoded by APECO78_RS23670. MetaNetX MNXR81467.
- UDP-N-acetylmuramoyl-L-alanyl-gamma-D-glutamyl-L-lysyl-D-alanyl-D-alanine + Undecaprenyl phosphate -> Undecaprenyl-diphospho-N-acetylmuramoyl-L-alanyl-gamma-D-glutamyl-L-lysyl-D-alanyl-D-alanine + UMP in the cytosol. phospho-N-acetylmuramoyl-pentapeptide-transferase (gamma-glutamate) (EC 2.7.8.13), encoded by WP_000964131.1 or APECO78_RS04020. MetaNetX MNXR55822.
- Undecaprenyl-diphospho-N-acetylmuramoyl-L-alanyl-gamma-D-glutamyl-L-lysyl-D-alanyl-D-alanine + UDP-N-acetyl-alpha-D-glucosamine(2-) -> proton + Undecaprenyl-diphospho-N-acetylmuramoyl-(N-acetylglucosamine)-L-alanyl-gamma-D-glutamyl-L-lysyl-D-alanyl-D-alanine + UDP in the cytosol. UDP-N-acetylglucosamine-N-acetylmuramyl-(pentapeptide)pyrophosphoryl-undecaprenol N-acetylglucosamine transferase (EC 2.4.1.227), encoded by APECO78_RS04035 or WP_000016559.1. MetaNetX MNXR55984.
- ATP + Ammonium + Undecaprenyl-diphospho-N-acetylmuramoyl-(N-acetylglucosamine)-L-alanyl-gamma-D-glutamyl-L-lysyl-D-alanyl-D-alanine -> ADP + proton + hydrogenphosphate + Undecaprenyl-diphospho-N-acetylmuramoyl-(N-acetylglucosamine)-L-alanyl-D-isoglutaminyl-L-lysyl-D-alanyl-D-alanine in the cytosol. glutamine synthetase (uaaGgla) (EC 6.3.1.2), encoded by APECO78_RS00085. MetaNetX MNXR83020.
- Farnesyl diphosphate + 8 Isopentenyl diphosphate -> 8 Diphosphate + Undecaprenyl diphosphate in the cytosol. Undecaprenyl diphosphate synthase (EC 2.5.1.31), encoded by APECO78_RS04450. MetaNetX MNXR55990.
- 2-Octaprenyl-6-methoxy-1,4-benzoquinone + S-Adenosyl-L-methionine -> 2-Octaprenyl-3-methyl-6-methoxy-1,4-benzoquinone + S-Adenosyl-L-homocysteine + proton in the cytosol. URFGTT (EC 2.1.1.-), encoded by 1274814.3.4707_13.peg. MetaNetX MNXR56039.

Genes: APECO78_RS23670, WP_000192748.1, APECO78_RS19030, APECO78_RS04020, WP_000964131.1, APECO78_RS16610, APECO78_RS16605, WP_000372364.1, WP_000423742.1, APECO78_RS10020, APECO78_RS21465, 1274814.3.4614_5_4.peg, APECO78_RS00085, APECO78_RS01090, WP_001272796.1, APECO78_RS09810, APECO78_RS19895, APECO78_RS21600, APECO78_RS04335, 1274814.3.4037_3.peg, APECO78_RS23700, APECO78_RS23705, APECO78_RS04010, APECO78_RS04035, WP_000016559.1, APECO78_RS04025, APECO78_RS04040, WP_000044868.1, WP_000919231.1, APECO78_RS00655, WP_001016666.1, WP_001281927.1, WP_001324525.1, APECO78_RS19885, APECO78_RS04450, 1274814.3.4707_13.peg